Organism: Bos taurus
Category: Metabolic

Summary:
A triglyceride (TG, triacylglycerol, TAG, or triacylglyceride) is an ester derived from glycerol and three fatty acids. Triglycerides are the main constituents of body fat in humans and other animals, as well as vegetable fat. They are also present in the blood to enable the bidirectional transference of adipose fat and blood glucose from the liver, and are a major component of human skin oils (Wikipedia). De novo biosynthesis of triglycerides is also known as the phosphatidic acid pathway, and it is mainly associated with the liver and adipose tissue. All membrane-localized enzymes are coloured dark green in the image. First, dihydroxyacetone phosphate (or glycerone phosphate) from glycolysis is used by the cytosolic enzyme glycerol-3-phosphate dehydrogenase [NAD(+)] to synthesize sn-glycerol 3-phosphate. Second, the mitochondrial outer membrane enzyme glycerol-3-phosphate acyltransferase esterifies an acyl-group to the sn-1 position of sn-glycerol 3-phosphate to form 1-acyl-sn-glycerol 3-phosphate (lysophosphatidic acid or LPA). The next three steps are localized to the endoplasmic reticulum membrane. The enzyme 1-acyl-sn-glycerol-3-phosphate acyltransferase converts LPA into phosphatidic acid (1,2-diacyl-sn-glycerol 3-phosphate) by esterifying an acyl-group to the sn-2 position of the glycerol backbone. Next, magnesium-dependent phosphatidate phosphatase catalyzes the conversion of phosphatidic acid into diacylglycerol. Last, the enzyme diacylglycerol O-acyltransferase synthesizes triacylglycerol from diacylglycerol and a fatty acyl-CoA.

Proteins:
Glycerol-3-phosphate dehydrogenase [NAD(+)], cytoplasmic (GPD1, Q5EA88); Dihydroxyacetone phosphate acyltransferase (GNPAT, A4IF87); Lipin 1 (LPIN1, E1BPE8); Diacylglycerol O-acyltransferase 1 (DGAT1, Q8MK44); 1-acyl-sn-glycerol-3-phosphate acyltransferase alpha (AGPAT1, Q95JH2)

Metabolites:
Coenzyme A; DG(18:4(6Z,9Z,12Z,15Z)/22:1(13Z)/0:0); Dihydroxyacetone phosphate; Erucoyl-CoA; Glycerol 3-phosphate; Hydrogen Ion; LPA(18:4(6Z,9Z,12Z,15Z)/0:0); NAD; NADH; PA(18:4(6Z,9Z,12Z,15Z)/22:1(13Z)); Phosphate; Stearidonoyl-CoA; TG(18:4(6Z,9Z,12Z,15Z)/22:1(13Z)/22:1(13Z)); Water

Steps:
1. NADH + Dihydroxyacetone phosphate + Hydrogen Ion => NAD + Glycerol 3-phosphate; enzyme: Glycerol-3-phosphate dehydrogenase [NAD(+)], cytoplasmic (GPD1)
2. Glycerol 3-phosphate + Stearidonoyl-CoA => Coenzyme A + LPA(18:4(6Z,9Z,12Z,15Z)/0:0); enzyme: Dihydroxyacetone phosphate acyltransferase (GNPAT)
3. Transport: LPA(18:4(6Z,9Z,12Z,15Z)/0:0) [Mitochondrial Outer Membrane] => LPA(18:4(6Z,9Z,12Z,15Z)/0:0) [Endoplasmic Reticulum Membrane]
4. LPA(18:4(6Z,9Z,12Z,15Z)/0:0) + Erucoyl-CoA => Coenzyme A + PA(18:4(6Z,9Z,12Z,15Z)/22:1(13Z)); enzyme: 1-acyl-sn-glycerol-3-phosphate acyltransferase alpha (AGPAT1)
5. PA(18:4(6Z,9Z,12Z,15Z)/22:1(13Z)) + Water => DG(18:4(6Z,9Z,12Z,15Z)/22:1(13Z)/0:0) + Phosphate; enzyme: Lipin 1 (LPIN1)
6. DG(18:4(6Z,9Z,12Z,15Z)/22:1(13Z)/0:0) + Erucoyl-CoA => Coenzyme A + TG(18:4(6Z,9Z,12Z,15Z)/22:1(13Z)/22:1(13Z)); enzyme: Diacylglycerol O-acyltransferase 1 (DGAT1)

Linked pathways:
Glycolysis via Dihydroxyacetone phosphate

References:
PMID 8944226

Pathway: De Novo Triacylglycerol Biosynthesis TG(18:4(6Z,9Z,12Z,15Z)/22:1(13Z)/22:1(13Z)) (SMP0076146, PW077162)